Pathway: Microbial metabolism in diverse environments - Roseibium algicola (part 3 of 3)
KEGG pathway lagg01120
Organism: Roseibium algicola (Prokaryotes > Bacteria > Alphaproteobacteria > Roseibium)
Derived from the reference map by orthology, which does not show that the pathway is active here.

Further reactions:
  Anthraniloyl-CoA <=> 2-Amino-5-oxocyclohex-1-enecarbonyl-CoA. Anthraniloyl-CoA + Oxygen + 2 NADH + 2 H+ <=> 2-Amino-5-oxocyclohex-1-enecarbonyl-CoA + H2O + 2 NAD+ (R03998, EC 1.14.13.40). Catalysed by anthraniloyl-CoA monooxygenase: B0E33_02365.
  Anthraniloyl-CoA <=> 2-Amino-5-oxocyclohex-1-enecarbonyl-CoA. Anthraniloyl-CoA + Oxygen + 2 NADPH + 2 H+ <=> 2-Amino-5-oxocyclohex-1-enecarbonyl-CoA + H2O + 2 NADP+ (R03999, EC 1.14.13.40). Catalysed by anthraniloyl-CoA monooxygenase: B0E33_02365.
  Thiosulfate <=> Sulfite. Thiosulfate + Cyanide ion <=> Sulfite + Thiocyanate (R01931, EC 2.8.1.1). Catalysed by thiosulfate/3-mercaptopyruvate sulfurtransferase: B0E33_14120, B0E33_27390.
  Parapyruvate <=> Pyruvate. Parapyruvate <=> 2 Pyruvate (R00008, EC 4.1.3.17). Catalysed by 4-hydroxy-4-methyl-2-oxoglutarate aldolase: B0E33_20410.
  D-Glucose 1-phosphate <=> UDP-glucose. UTP + D-Glucose 1-phosphate <=> Diphosphate + UDP-glucose (R00289, EC 2.7.7.9). Catalysed by UTP--glucose-1-phosphate uridylyltransferase: B0E33_26620.
  UDP-glucose <=> UDP-glucuronate. UDP-glucose + H2O + 2 NAD+ <=> UDP-glucuronate + 2 NADH + 2 H+ (R00286, EC 1.1.1.22). Catalysed by UDPglucose 6-dehydrogenase: B0E33_04955.
  4-Carboxy-4-hydroxy-2-oxoadipate <=> Pyruvate + Oxaloacetate. 4-Carboxy-4-hydroxy-2-oxoadipate <=> Oxaloacetate + Pyruvate (R00350, EC 4.1.3.17). Catalysed by 4-hydroxy-4-methyl-2-oxoglutarate aldolase: B0E33_20410.
  O-Phospho-L-serine <=> L-Serine. O-Phospho-L-serine + H2O <=> L-Serine + Orthophosphate (R00582, EC 3.1.3.3). Catalysed by phosphoserine phosphatase: B0E33_21420.
  Ethanol <=> Acetaldehyde. Ethanol + NAD+ <=> Acetaldehyde + NADH + H+ (R00754, EC 1.1.1.1). Catalysed by S-(hydroxymethyl)glutathione dehydrogenase / alcohol dehydrogenase: B0E33_27790.
  D-Fructose 1-phosphate <=> Glycerone phosphate. D-Fructose 1-phosphate <=> Glycerone phosphate + D-Glyceraldehyde (R02568, EC 4.1.2.13). Catalysed by fructose-bisphosphate aldolase, class II: B0E33_16315, B0E33_29610.
  D-Glucose 1-phosphate <=> alpha-D-Glucose. D-Glucose 1-phosphate + H2O <=> alpha-D-Glucose + Orthophosphate (R00947, EC 3.1.3.10). Catalysed by glucose-1-phosphatase: B0E33_06430.
  alpha-D-Glucose <=> beta-D-Glucose (R01602, EC 5.1.3.3). Catalysed by aldose 1-epimerase: B0E33_07665, B0E33_07875.
  beta-D-Glucose <=> D-Glucono-1,5-lactone. beta-D-Glucose + NAD+ <=> D-Glucono-1,5-lactone + NADH + H+ (R01520, EC 1.1.1.47). Catalysed by glucose 1-dehydrogenase: B0E33_16225.
  D-Glucono-1,5-lactone <=> D-Gluconic acid. D-Glucono-1,5-lactone + H2O <=> D-Gluconic acid (R01519, EC 3.1.1.17). Catalysed by gluconolactonase: B0E33_29140.
  beta-D-Glucose <=> D-Glucono-1,5-lactone. beta-D-Glucose + NADP+ <=> D-Glucono-1,5-lactone + NADPH + H+ (R01521, EC 1.1.1.47). Catalysed by glucose 1-dehydrogenase: B0E33_16225.
  beta-D-Glucose <=> beta-D-Glucose 6-phosphate. ATP + beta-D-Glucose <=> ADP + beta-D-Glucose 6-phosphate (R01600, EC 2.7.1.2). Catalysed by glucokinase: B0E33_07985, B0E33_11165.
  alpha-D-Glucose <=> alpha-D-Glucose 6-phosphate. ATP + alpha-D-Glucose <=> ADP + alpha-D-Glucose 6-phosphate (R01786, EC 2.7.1.2). Catalysed by glucokinase: B0E33_07985, B0E33_11165.
  D-Glucose 1-phosphate <=> alpha-D-Glucose 6-phosphate (R00959, EC 5.4.2.2). Catalysed by phosphomannomutase / phosphoglucomutase: B0E33_07880.
  myo-Inositol <=> 2,4,6/3,5-Pentahydroxycyclohexanone. myo-Inositol + NAD+ <=> 2,4,6/3,5-Pentahydroxycyclohexanone + NADH + H+ (R01183, EC 1.1.1.18). Catalysed by myo-inositol 2-dehydrogenase / D-chiro-inositol 1-dehydrogenase: B0E33_16985.
  2,4,6/3,5-Pentahydroxycyclohexanone <=> 3D-3,5/4-Trihydroxycyclohexane-1,2-dione. 2,4,6/3,5-Pentahydroxycyclohexanone <=> 3D-3,5/4-Trihydroxycyclohexane-1,2-dione + H2O (R02782, EC 4.2.1.44). Catalysed by inosose dehydratase: B0E33_16950.
  3D-3,5/4-Trihydroxycyclohexane-1,2-dione <=> 5-Deoxy-D-glucuronate. 3D-3,5/4-Trihydroxycyclohexane-1,2-dione + H2O <=> 5-Deoxy-D-glucuronate (R08603, EC 3.7.1.22). Catalysed by 3D-(3,5/4)-trihydroxycyclohexane-1,2-dione acylhydrolase (decyclizing): B0E33_16955.
  5-Deoxy-D-glucuronate <=> 2-Deoxy-5-keto-D-gluconic acid (R08503, EC 5.3.1.30). Catalysed by 5-deoxy-glucuronate isomerase: B0E33_16945.
  2-Deoxy-5-keto-D-gluconic acid <=> 2-Deoxy-5-keto-D-gluconic acid 6-phosphate. 2-Deoxy-5-keto-D-gluconic acid + ATP <=> 2-Deoxy-5-keto-D-gluconic acid 6-phosphate + ADP (R05661, EC 2.7.1.92). Catalysed by 5-dehydro-2-deoxygluconokinase: B0E33_16960.
  Benzoyl phosphate <=> Benzoate. Benzoyl phosphate + H2O <=> Benzoate + Orthophosphate (R01421, EC 3.6.1.7). Catalysed by acylphosphatase: B0E33_24875.
  D-Glucuronate <=> D-Fructuronate (R01482, EC 5.3.1.12). Catalysed by glucuronate isomerase: B0E33_18185.
  Pyridoxamine <=> Pyridoxal. Pyridoxamine + H2O + Oxygen <=> Pyridoxal + Ammonia + Hydrogen peroxide (R01710, EC 1.4.3.5). Catalysed by pyridoxamine 5'-phosphate oxidase: B0E33_05430.
  Pyridoxine <=> Pyridoxal. Pyridoxine + Oxygen <=> Pyridoxal + Hydrogen peroxide (R01711, EC 1.4.3.5). Catalysed by pyridoxamine 5'-phosphate oxidase: B0E33_05430.
  L-Homoserine <=> O-Phospho-L-homoserine. ATP + L-Homoserine <=> ADP + O-Phospho-L-homoserine (R01771, EC 2.7.1.39). Catalysed by homoserine kinase type II: B0E33_06330.
  O-Phospho-L-homoserine <=> L-Threonine. O-Phospho-L-homoserine + H2O <=> L-Threonine + Orthophosphate (R01466, EC 4.2.3.1). Catalysed by threonine synthase: B0E33_06360, B0E33_18580.
  L-Threonine <=> Glycine. L-Threonine <=> Glycine + Acetaldehyde (R00751, EC 4.1.2.48). Catalysed by threonine aldolase: B0E33_16050.
  L-Homoserine <=> L-Aspartate 4-semialdehyde. L-Homoserine + NAD+ <=> L-Aspartate 4-semialdehyde + NADH + H+ (R01773, EC 1.1.1.3). Catalysed by homoserine dehydrogenase: B0E33_27865.
  L-Homoserine <=> L-Aspartate 4-semialdehyde. L-Homoserine + NADP+ <=> L-Aspartate 4-semialdehyde + NADPH + H+ (R01775, EC 1.1.1.3). Catalysed by homoserine dehydrogenase: B0E33_27865.
  L-Homoserine <=> O-Succinyl-L-homoserine. Succinyl-CoA + L-Homoserine <=> CoA + O-Succinyl-L-homoserine (R01777, EC 2.3.1.46). Catalysed by homoserine O-acetyltransferase/O-succinyltransferase: B0E33_12955, B0E33_29855.
  L-Rhamnose <=> L-Rhamnulose (R02437, EC 5.3.1.14). Catalysed by L-rhamnose isomerase / sugar isomerase: B0E33_22975.
  2,4-Diketo-3-deoxy-L-fuconate <=> (S)-Lactate. 2,4-Diketo-3-deoxy-L-fuconate + H2O <=> (S)-Lactate + Pyruvate (R10691, EC 3.7.1.26). Catalysed by 2,4-didehydro-3-deoxy-L-rhamnonate hydrolase: B0E33_02480, B0E33_28925, B0E33_30055.
  D-Mannonate <=> D-Fructuronate. D-Mannonate + NAD+ <=> D-Fructuronate + NADH + H+ (R02454, EC 1.1.1.57). Catalysed by fructuronate reductase: B0E33_15420, B0E33_18150.
  epsilon-Caprolactone <=> 6-Hydroxyhexanoic acid. epsilon-Caprolactone + H2O <=> 6-Hydroxyhexanoic acid (R03751, EC 3.1.1.17). Catalysed by gluconolactonase: B0E33_29140.
  4-Hydroxyphenylacetate <=> 3,4-Dihydroxyphenylacetate. 4-Hydroxyphenylacetate + Oxygen + NADH + H+ <=> 3,4-Dihydroxyphenylacetate + NAD+ + H2O (R02698, EC 1.14.14.9). Catalysed by 4-hydroxyphenylacetate 3-monooxygenase: B0E33_28320.
  N-Succinyl-LL-2,6-diaminoheptanedioate <=> LL-2,6-Diaminoheptanedioate. N-Succinyl-LL-2,6-diaminoheptanedioate + H2O <=> Succinate + LL-2,6-Diaminoheptanedioate (R02734, EC 3.5.1.18). Catalysed by succinyl-diaminopimelate desuccinylase: B0E33_02435, B0E33_07715.
  LL-2,6-Diaminoheptanedioate <=> meso-2,6-Diaminoheptanedioate (R02735, EC 5.1.1.7). Catalysed by diaminopimelate epimerase: B0E33_12900.
  meso-2,6-Diaminoheptanedioate <=> L-Lysine. meso-2,6-Diaminoheptanedioate <=> L-Lysine + CO2 (R00451, EC 4.1.1.20). Catalysed by diaminopimelate decarboxylase: B0E33_12670.
  4-Hydroxy-3-methoxy-benzaldehyde <=> Vanillate. 4-Hydroxy-3-methoxy-benzaldehyde + NAD+ + H2O <=> Vanillate + NADH + H+ (R05699, EC 1.2.1.67). Catalysed by vanillin dehydrogenase: B0E33_04590.
  L-Fuculose 1-phosphate <=> (S)-Lactaldehyde + Glycerone phosphate. L-Fuculose 1-phosphate <=> Glycerone phosphate + (S)-Lactaldehyde (R02262, EC 4.1.2.17). Catalysed by L-fuculose-phosphate aldolase: B0E33_14280.
  2-Carboxy-2,5-dihydro-5-oxofuran-2-acetate <=> 3-Carboxy-cis,cis-muconate (R03307, EC 5.5.1.2). Catalysed by 3-carboxy-cis,cis-muconate cycloisomerase: B0E33_11205.
  2-Carboxy-2,5-dihydro-5-oxofuran-2-acetate <=> 2-Oxo-2,3-dihydrofuran-5-acetate. 2-Carboxy-2,5-dihydro-5-oxofuran-2-acetate <=> 2-Oxo-2,3-dihydrofuran-5-acetate + CO2 (R03470, EC 4.1.1.44). Catalysed by 4-carboxymuconolactone decarboxylase: B0E33_09350, B0E33_11185, B0E33_19945.
  3-Hydroxy-3-(4-methylpent-3-en-1-yl)glutaryl-CoA <=> 7-Methyl-3-oxo-6-octenoyl-CoA. 3-Hydroxy-3-(4-methylpent-3-en-1-yl)glutaryl-CoA <=> 7-Methyl-3-oxo-6-octenoyl-CoA + Acetate (R08090, EC 4.1.3.4). Catalysed by hydroxymethylglutaryl-CoA lyase: B0E33_14565.
  (2E)-5-Methylhexa-2,4-dienoyl-CoA <=> 3-Hydroxy-5-methylhex-4-enoyl-CoA. (2E)-5-Methylhexa-2,4-dienoyl-CoA + H2O <=> 3-Hydroxy-5-methylhex-4-enoyl-CoA (R08093, EC 4.2.1.17). Catalysed by enoyl-CoA hydratase: B0E33_09695; 3-hydroxyacyl-CoA dehydrogenase / enoyl-CoA hydratase / 3-hydroxybutyryl-CoA epimerase: B0E33_05205.
  3-Hydroxy-5-methylhex-4-enoyl-CoA <=> 5-Methyl-3-oxo-4-hexenoyl-CoA. 3-Hydroxy-5-methylhex-4-enoyl-CoA + NAD+ <=> 5-Methyl-3-oxo-4-hexenoyl-CoA + NADH + H+ (R08094, EC 1.1.1.35). Catalysed by 3-hydroxyacyl-CoA dehydrogenase / enoyl-CoA hydratase / 3-hydroxybutyryl-CoA epimerase: B0E33_05205.
  4-Hydroxyphenylglyoxylate <=> 4-Hydroxybenzaldehyde. 4-Hydroxyphenylglyoxylate <=> 4-Hydroxybenzaldehyde + CO2 (R02672, EC 4.1.1.7). Catalysed by benzoylformate decarboxylase: B0E33_00175.
  2-Chloromaleylacetate <=> 2-Maleylacetate. 2-Chloromaleylacetate + NADH <=> 2-Maleylacetate + NAD+ + Cl- (R05355, EC 1.3.1.32). Catalysed by maleylacetate reductase: B0E33_09850.
  O-Phospho-L-serine <=> 3-Phosphonooxypyruvate. O-Phospho-L-serine + 2-Oxoglutarate <=> 3-Phosphonooxypyruvate + L-Glutamate (R04173, EC 2.6.1.52). Catalysed by phosphoserine aminotransferase: B0E33_16475.
  2,3,4,5-Tetrahydrodipicolinate <=> (2S,4S)-4-Hydroxy-2,3,4,5-tetrahydrodipicolinate. 2,3,4,5-Tetrahydrodipicolinate + NAD+ + H2O <=> (2S,4S)-4-Hydroxy-2,3,4,5-tetrahydrodipicolinate + NADH + H+ (R04198, EC 1.17.1.8). Catalysed by 4-hydroxy-tetrahydrodipicolinate reductase: B0E33_09500.
  2,3,4,5-Tetrahydrodipicolinate <=> (2S,4S)-4-Hydroxy-2,3,4,5-tetrahydrodipicolinate. 2,3,4,5-Tetrahydrodipicolinate + NADP+ + H2O <=> (2S,4S)-4-Hydroxy-2,3,4,5-tetrahydrodipicolinate + NADPH + H+ (R04199, EC 1.17.1.8). Catalysed by 4-hydroxy-tetrahydrodipicolinate reductase: B0E33_09500.
  2-Bromomaleylacetate <=> 2-Maleylacetate. 2-Bromomaleylacetate + NADH + H+ <=> 2-Maleylacetate + NAD+ + Bromide (R07781, EC 1.3.1.32). Catalysed by maleylacetate reductase: B0E33_09850.
  2,3,4,5-Tetrahydrodipicolinate <=> N-Succinyl-2-L-amino-6-oxoheptanedioate. Succinyl-CoA + 2,3,4,5-Tetrahydrodipicolinate + H2O <=> CoA + N-Succinyl-2-L-amino-6-oxoheptanedioate (R04365, EC 2.3.1.117). Catalysed by 2,3,4,5-tetrahydropyridine-2,6-dicarboxylate N-succinyltransferase: B0E33_07705.
  N-Succinyl-LL-2,6-diaminoheptanedioate <=> N-Succinyl-2-L-amino-6-oxoheptanedioate. N-Succinyl-LL-2,6-diaminoheptanedioate + 2-Oxoglutarate <=> N-Succinyl-2-L-amino-6-oxoheptanedioate + L-Glutamate (R04475, EC 2.6.1.17). Catalysed by acetylornithine/N-succinyldiaminopimelate aminotransferase: B0E33_05355; N-succinyldiaminopimelate aminotransferase: B0E33_13390, B0E33_23490.
  (1E,3E)-4-Hydroxybuta-1,3-diene-1,2,4-tricarboxylate <=> (1E)-4-Oxobut-1-ene-1,2,4-tricarboxylate. (1E)-4-Oxobut-1-ene-1,2,4-tricarboxylate <=> (1E,3E)-4-Hydroxybuta-1,3-diene-1,2,4-tricarboxylate (R07839, EC 5.3.2.8). Catalysed by 4-oxalomesaconate tautomerase: B0E33_20415.
  Chloroacetaldehyde <=> Chloroacetic acid. Chloroacetaldehyde + NAD+ + H2O <=> Chloroacetic acid + NADH + H+ (R05286, EC 1.2.1.3). Catalysed by aldehyde dehydrogenase (NAD+): B0E33_02410, B0E33_05500, B0E33_15180, B0E33_23035.
  Chloroacetic acid <=> Glycolate. Chloroacetic acid + H2O <=> Glycolate + Hydrochloric acid (R05287, EC 3.8.1.2, 3.8.1.3). Catalysed by 2-haloacid dehalogenase: B0E33_10065, B0E33_23635; haloacetate dehalogenase: B0E33_06490.
  trans-3-Chloro-2-propene-1-ol <=> trans-3-Chloroallyl aldehyde. trans-3-Chloro-2-propene-1-ol + NAD+ <=> trans-3-Chloroallyl aldehyde + NADH + H+ (R05233, EC 1.1.1.1). Catalysed by S-(hydroxymethyl)glutathione dehydrogenase / alcohol dehydrogenase: B0E33_27790.
  trans-3-Chloroallyl aldehyde <=> trans-3-Chloroacrylic acid. trans-3-Chloroallyl aldehyde + H2O <=> trans-3-Chloroacrylic acid + 2 H+ (R05237, EC 1.2.1.3). Catalysed by aldehyde dehydrogenase (NAD+): B0E33_02410, B0E33_05500, B0E33_15180, B0E33_23035.
  cis-3-Chloro-2-propene-1-ol <=> cis-3-Chloroallyl aldehyde. cis-3-Chloro-2-propene-1-ol + NAD+ <=> cis-3-Chloroallyl aldehyde + NADH + H+ (R05234, EC 1.1.1.1). Catalysed by S-(hydroxymethyl)glutathione dehydrogenase / alcohol dehydrogenase: B0E33_27790.
  cis-3-Chloroallyl aldehyde <=> cis-3-Chloroacrylic acid. cis-3-Chloroallyl aldehyde + H2O <=> cis-3-Chloroacrylic acid + 2 H+ (R05238, EC 1.2.1.3). Catalysed by aldehyde dehydrogenase (NAD+): B0E33_02410, B0E33_05500, B0E33_15180, B0E33_23035.
  3-(3-Hydroxyphenyl)propanoic acid <=> 3-(2,3-Dihydroxyphenyl)propanoate. 3-(3-Hydroxyphenyl)propanoic acid + Oxygen + NADH + H+ <=> 3-(2,3-Dihydroxyphenyl)propanoate + H2O + NAD+ (R06786, EC 1.14.13.127). Catalysed by 3-(3-hydroxy-phenyl)propionate hydroxylase: B0E33_02925, B0E33_03505, B0E33_05810.
  Phenylpropanoate <=> cis-3-(Carboxy-ethyl)-3,5-cyclo-hexadiene-1,2-diol. Phenylpropanoate + Oxygen + NADH + H+ <=> cis-3-(Carboxy-ethyl)-3,5-cyclo-hexadiene-1,2-diol + NAD+ (R06782, EC 1.14.12.19). Catalysed by 3-phenylpropionate/trans-cinnamate dioxygenase ferredoxin reductase component: B0E33_14835.
  4-Chlorocatechol <=> 3-Chloro-cis,cis-muconate. 4-Chlorocatechol + Oxygen <=> 3-Chloro-cis,cis-muconate (R04258, EC 1.13.11.1). Catalysed by catechol 1,2-dioxygenase: B0E33_15525.
  Lactoyl-CoA <=> (S)-Lactate. Lactoyl-CoA + Acetate <=> (S)-Lactate + Acetyl-CoA (R05508, EC 2.8.3.1). Catalysed by propionate CoA-transferase: B0E33_14670.
  1-Carboxybiuret <=> Urea-1,3-dicarboxylate. 1-Carboxybiuret + H2O <=> Urea-1,3-dicarboxylate + Ammonia (R12333, EC 3.5.1.131). Catalysed by 1-carboxybiuret hydrolase: B0E33_24320.
  Urea-1-carboxylate <=> CO2. Urea-1-carboxylate + H2O <=> 2 CO2 + 2 Ammonia (R00005, EC 3.5.1.54). Catalysed by allophanate hydrolase: B0E33_25625.
  D-Mannonate <=> 2-Dehydro-3-deoxy-D-gluconate. D-Mannonate <=> 2-Dehydro-3-deoxy-D-gluconate + H2O (R05606, EC 4.2.1.8). Catalysed by mannonate dehydratase: B0E33_15455, B0E33_18145.
  Ferulate <=> Feruloyl-CoA. Ferulate + CoA + ATP <=> Feruloyl-CoA + Products of ATP breakdown (R05744, EC 6.2.1.34). Catalysed by trans-feruloyl-CoA synthase: B0E33_17150, B0E33_17885.
  2,5-Dichloro-4-oxohex-2-enedioate <=> 2-Chloro-3-oxoadipate. 2,5-Dichloro-4-oxohex-2-enedioate + 2 NADH + 2 H+ <=> 2-Chloro-3-oxoadipate + Hydrochloric acid + 2 NAD+ (R06848, EC 1.3.1.32). Catalysed by maleylacetate reductase: B0E33_09850.
  1-Hydroxymethylnaphthalene <=> 1-Naphthaldehyde. 1-Hydroxymethylnaphthalene + NAD+ <=> 1-Naphthaldehyde + NADH + H+ (R06917, EC 1.1.1.1). Catalysed by S-(hydroxymethyl)glutathione dehydrogenase / alcohol dehydrogenase: B0E33_27790.
  (2-Naphthyl)methanol <=> 2-Naphthaldehyde. (2-Naphthyl)methanol + NAD+ <=> 2-Naphthaldehyde + NADH + H+ (R06927, EC 1.1.1.1). Catalysed by S-(hydroxymethyl)glutathione dehydrogenase / alcohol dehydrogenase: B0E33_27790.
  Phenylacetonitrile <=> 2-Phenylacetamide. Phenylacetonitrile + H2O <=> 2-Phenylacetamide (R07854, EC 4.2.1.84). Catalysed by nitrile hydratase subunit alpha: B0E33_02935; nitrile hydratase subunit beta: B0E33_02940.
  2-Phenylacetamide <=> Phenylacetic acid. 2-Phenylacetamide + H2O <=> Phenylacetic acid + Ammonia (R02540, EC 3.5.1.4). Catalysed by amidase: B0E33_10025, B0E33_10030, amiE.
  Phenylacetonitrile <=> Phenylacetic acid. Phenylacetonitrile + 2 H2O <=> Phenylacetic acid + Ammonia (R07855, EC 3.5.5.1). Catalysed by nitrilase: B0E33_09910, B0E33_19585.
  alpha-Oxo-benzeneacetic acid <=> Benzaldehyde. alpha-Oxo-benzeneacetic acid <=> Benzaldehyde + CO2 (R01764, EC 4.1.1.7). Catalysed by benzoylformate decarboxylase: B0E33_00175.
  Bromoxynil <=> 3,5-Dibromo-4-hydroxybenzamide. Bromoxynil + H2O <=> 3,5-Dibromo-4-hydroxybenzamide (R07780, EC 4.2.1.84). Catalysed by nitrile hydratase subunit alpha: B0E33_02935; nitrile hydratase subunit beta: B0E33_02940.
  3-Hydroxy-5-oxohexanoate <=> 3-Hydroxy-5-oxohexanoyl-CoA. 3-Hydroxy-5-oxohexanoate + Acetyl-CoA <=> 3-Hydroxy-5-oxohexanoyl-CoA + Acetate (R07832, EC 2.8.3.8). Catalysed by acetate CoA/acetoacetate CoA-transferase alpha subunit: B0E33_21140; acetate CoA/acetoacetate CoA-transferase beta subunit: B0E33_21135.
  Benzonitrile <=> Benzoate. Benzonitrile + 2 H2O <=> Benzoate + Ammonia (R05591, EC 3.5.5.1). Catalysed by nitrilase: B0E33_09910, B0E33_19585.
  Benzonitrile <=> Benzamide. Benzonitrile + H2O <=> Benzamide (R05596, EC 4.2.1.84). Catalysed by nitrile hydratase subunit alpha: B0E33_02935; nitrile hydratase subunit beta: B0E33_02940.
  Benzamide <=> Benzoate. Benzamide + H2O <=> Benzoate + Ammonia (R05590, EC 3.5.1.4). Catalysed by amidase: B0E33_10025, B0E33_10030, amiE.
  Trinitrotoluene <=> 4-Hydroxylamino-2,6-dinitrotoluene. Trinitrotoluene + 2 NADPH + 2 H+ <=> 4-Hydroxylamino-2,6-dinitrotoluene + 2 NADP+ + H2O (R08014, EC 1.-.-.-). Catalysed by N-ethylmaleimide reductase: B0E33_00130, B0E33_15765.
  Trinitrotoluene <=> 4-Hydroxylamino-2,6-dinitrotoluene. Trinitrotoluene + 2 NADH + 2 H+ <=> 4-Hydroxylamino-2,6-dinitrotoluene + 2 NAD+ + H2O (R08017, EC 1.-.-.-). Catalysed by N-ethylmaleimide reductase: B0E33_00130, B0E33_15765.
  Trinitrotoluene <=> 2-Hydroxylamino-4,6-dinitrotoluene. Trinitrotoluene + 2 NADH + 2 H+ <=> 2-Hydroxylamino-4,6-dinitrotoluene + 2 NAD+ + H2O (R08042, EC 1.-.-.-). Catalysed by N-ethylmaleimide reductase: B0E33_00130, B0E33_15765.
  Links (R)-(+)-Citronellal and Citronellate. (R)-(+)-Citronellal + NAD+ + H2O <=> Citronellate + NADH + H+ (R08087, EC 1.2.1.-). Catalysed by citronellol/citronellal dehydrogenase: B0E33_05555.
  Links (S)-(-)-Citronellal and Citronellate. (S)-(-)-Citronellal + NAD+ + H2O <=> Citronellate + NADH + H+ (R08096, EC 1.2.1.-). Catalysed by citronellol/citronellal dehydrogenase: B0E33_05555.
  3-Fluorocatechol <=> 2-Fluoro-cis,cis-muconate. 3-Fluorocatechol + Oxygen <=> 2-Fluoro-cis,cis-muconate (R08114, EC 1.13.11.1). Catalysed by catechol 1,2-dioxygenase: B0E33_15525.
  4-Fluorocatechol <=> 3-Fluoro-cis,cis-muconate. 4-Fluorocatechol + Oxygen <=> 3-Fluoro-cis,cis-muconate (R08115, EC 1.13.11.1). Catalysed by catechol 1,2-dioxygenase: B0E33_15525.
  L-Fucose <=> L-Fucono-1,5-lactone. L-Fucose + NAD+ <=> L-Fucono-1,5-lactone + NADH + H+ (R08926, EC 1.1.1.122). Catalysed by D-threo-aldose 1-dehydrogenase: B0E33_02515, B0E33_29210.
  L-Fuconate <=> 2-Dehydro-3-deoxy-L-fuconate. L-Fuconate <=> 2-Dehydro-3-deoxy-L-fuconate + H2O (R03688, EC 4.2.1.68). Catalysed by L-fuconate dehydratase: B0E33_30060.
  2-Dehydro-3-deoxy-L-fuconate <=> 2,4-Diketo-3-deoxy-L-fuconate. 2-Dehydro-3-deoxy-L-fuconate + NAD+ <=> 2,4-Diketo-3-deoxy-L-fuconate + NADH + H+ (R10690, EC 1.1.1.434). Catalysed by 2-dehydro-3-deoxy-L-fuconate 4-dehydrogenase: B0E33_02500, B0E33_30065.
  Tetrachlorocatechol <=> Tetrachloro-cis,cis-muconate. Tetrachlorocatechol + Oxygen <=> Tetrachloro-cis,cis-muconate (R09134, EC 1.13.11.1). Catalysed by catechol 1,2-dioxygenase: B0E33_15525.
  2,3,5-Trichloromaleylacetate <=> 2,4-Dichloro-3-oxoadipate. 2,3,5-Trichloromaleylacetate + 2 NADH + 2 H+ <=> 2,4-Dichloro-3-oxoadipate + 2 NAD+ + Hydrochloric acid (R09137, EC 1.3.1.32). Catalysed by maleylacetate reductase: B0E33_09850.
  2,3,5-Trichloromaleylacetate <=> 2,4-Dichloro-3-oxoadipate. 2,3,5-Trichloromaleylacetate + 2 NADPH + 2 H+ <=> 2,4-Dichloro-3-oxoadipate + 2 NADP+ + Hydrochloric acid (R09138, EC 1.3.1.32). Catalysed by maleylacetate reductase: B0E33_09850.
  2-Chloro-5-methylmaleylacetate <=> 5-Methylmaleylacetate. 2-Chloro-5-methylmaleylacetate + NADH + H+ <=> 5-Methylmaleylacetate + NAD+ + Hydrochloric acid (R09223, EC 1.3.1.32). Catalysed by maleylacetate reductase: B0E33_09850.
  5-Methylmaleylacetate <=> 2-Methyl-3-oxoadipate. 5-Methylmaleylacetate + NADH + H+ <=> 2-Methyl-3-oxoadipate + NAD+ (R09224, EC 1.3.1.32). Catalysed by maleylacetate reductase: B0E33_09850.
  D-erythro-3-Hydroxyaspartate <=> Glyoxylate + Glycine. D-erythro-3-Hydroxyaspartate <=> Glycine + Glyoxylate (R09718, EC 4.1.3.41). Catalysed by 3-hydroxy-D-aspartate aldolase: B0E33_07020.
  1D-chiro-Inositol <=> 1-Keto-D-chiro-inositol. 1D-chiro-Inositol + NAD+ <=> 1-Keto-D-chiro-inositol + NADH + H+ (R09951, EC 1.1.1.369). Catalysed by myo-inositol 2-dehydrogenase / D-chiro-inositol 1-dehydrogenase: B0E33_16985.
  Links beta-Citronellol and (R)-(+)-Citronellal. beta-Citronellol + NAD+ <=> (R)-(+)-Citronellal + NADH + H+ (R10125, EC 1.1.1.-). Catalysed by citronellol/citronellal dehydrogenase: B0E33_05555.
  Links (-)-Citronellol and (S)-(-)-Citronellal. (-)-Citronellol + NAD+ <=> (S)-(-)-Citronellal + NADH + H+ (R10126, EC 1.1.1.-). Catalysed by citronellol/citronellal dehydrogenase: B0E33_05555.
  (2R)-2-Hydroxy-4-(methylsulfanyl)butanoate <=> (2R)-4-(Dimethylsulfaniumyl)-2-hydroxybutanoate. S-Adenosyl-L-methionine + (2R)-2-Hydroxy-4-(methylsulfanyl)butanoate <=> S-Adenosyl-L-homocysteine + (2R)-4-(Dimethylsulfaniumyl)-2-hydroxybutanoate (R12666, EC 2.1.1.373). Catalysed by 2-hydroxy-4-(methylsulfanyl)butanoate S-methyltransferase: B0E33_19335.
  2-Aminoethylphosphonate <=> Phosphonoacetaldehyde. 2-Aminoethylphosphonate + Oxygen + H2O <=> Phosphonoacetaldehyde + Ammonia + Hydrogen peroxide (R13389, EC 1.5.3.27). Catalysed by 2-(methylaminoethyl)phosphonate oxidase: B0E33_24310.
  D-erythro-3-Hydroxyaspartate <=> Iminoaspartate. D-erythro-3-Hydroxyaspartate <=> Iminoaspartate + H2O (R13464, EC 4.2.1.184). Catalysed by (3S)-3-hydroxy-D-aspartate dehydratase: B0E33_07025.
  4-Nitrobenzoate <=> 4-Hydroxylaminobenzoate. 4-Nitrobenzoate + 2 NADPH + 2 H+ <=> 4-Hydroxylaminobenzoate + 2 NADP+ + H2O (R13557, EC 1.7.1.-). Catalysed by 4-nitrobenzoate reductase: B0E33_09810.

Other genes on the map:
  B0E33_18160: 5-dehydro-4-deoxy-D-glucuronate isomerase [K01815; EC 5.3.1.17]
  B0E33_02520: ribose ABC transporter [K02431; EC 5.1.3.29]
  B0E33_15585: methylisocitrate lyase [K03417; EC 4.1.3.30]
  B0E33_11745: (2Fe-2S)-binding protein [K04755]
  B0E33_22090: 2Fe-2S ferredoxin [K04755]
  B0E33_18165: cupin [K26933; EC 4.2.99.25]
  B0E33_11200: 3-keto-5-aminohexanoate cleavage protein [K27848; EC 2.3.1.318]
  B0E33_17780: hypothetical protein [K27848; EC 2.3.1.318]
  B0E33_07015: ornithine cyclodeaminase [K28178; EC 1.4.1.29]

Modules complete in this genome:
  Pentose phosphate pathway, non-oxidative phase, fructose-6P => ribose-5P (M00007)
  Denitrification, nitrate => nitrogen (M00529)
  Assimilatory nitrate reduction, nitrate => ammonia (M00531)
  Sulfur oxidation, SOX system, thiosulfate => sulfate (M00595)
  CAM (Crassulacean acid metabolism), light (M00169)
